Pathway: Metabolic pathways - Clostridium saccharolyticum WM1 (part 2 of 6)
KEGG pathway csh01100
Organism: Clostridium saccharolyticum WM1 (Prokaryotes > Bacteria > Clostridia > Lacrimispora)
Genes are placed on KEGG's reference pathway by orthology. The organism may not use every step.

## Glucuronate degradation, glucuronate => pyruvate + glyceraldehyde-3P (module M00061, complete in this genome)
Step 3: D-Mannonate <=> 2-Dehydro-3-deoxy-D-gluconate. D-Mannonate <=> 2-Dehydro-3-deoxy-D-gluconate + H2O (R05606, EC 4.2.1.8). Catalysed by mannonate dehydratase: Closa_1621, Closa_3071; mannonate dehydratase: Closa_0406.
Step 4: 2-Dehydro-3-deoxy-D-gluconate <=> 2-Dehydro-3-deoxy-6-phospho-D-gluconate. ATP + 2-Dehydro-3-deoxy-D-gluconate <=> ADP + 2-Dehydro-3-deoxy-6-phospho-D-gluconate (R01541, EC 2.7.1.45). Catalysed by 2-dehydro-3-deoxygluconokinase: Closa_1655, Closa_1656.
Step 5: 2-Dehydro-3-deoxy-6-phospho-D-gluconate <=> Pyruvate + D-Glyceraldehyde 3-phosphate. 2-Dehydro-3-deoxy-6-phospho-D-gluconate <=> D-Glyceraldehyde 3-phosphate + Pyruvate (R05605, EC 4.1.2.14). Catalysed by 2-dehydro-3-deoxyphosphogluconate aldolase / (4S)-4-hydroxy-2-oxoglutarate aldolase: Closa_1654.

## Pentose phosphate pathway, non-oxidative phase, fructose-6P => ribose-5P (module M00007, complete in this genome)
Step 1: D-Fructose 6-phosphate + D-Glyceraldehyde 3-phosphate <=> D-Erythrose 4-phosphate + D-Xylulose 5-phosphate (R01067, EC 2.2.1.1). Catalysed by transketolase: Closa_0051, Closa_0052, Closa_0072, Closa_4115, Closa_4116.
Step 2: D-Erythrose 4-phosphate + D-Fructose 6-phosphate <=> Sedoheptulose 7-phosphate + D-Glyceraldehyde 3-phosphate. Sedoheptulose 7-phosphate + D-Glyceraldehyde 3-phosphate <=> D-Erythrose 4-phosphate + D-Fructose 6-phosphate (R08575, EC 2.2.1.2). Catalysed by transaldolase: Closa_0930, Closa_1484.
Step 3: Sedoheptulose 7-phosphate + D-Glyceraldehyde 3-phosphate <=> D-Ribose 5-phosphate + D-Xylulose 5-phosphate (R01641, EC 2.2.1.1). Catalysed by transketolase: Closa_0051, Closa_0052, Closa_0072, Closa_4115, Closa_4116.
Step 4: D-Xylulose 5-phosphate <=> D-Ribulose 5-phosphate. D-Ribulose 5-phosphate <=> D-Xylulose 5-phosphate (R01529, EC 5.1.3.1). Catalysed by ribulose-phosphate 3-epimerase: Closa_2118.
Step 5: D-Ribulose 5-phosphate <=> D-Ribose 5-phosphate. D-Ribose 5-phosphate <=> D-Ribulose 5-phosphate (R01056, EC 5.3.1.6). Catalysed by ribose 5-phosphate isomerase B: Closa_3892.

## Coenzyme A biosynthesis, pantothenate => CoA (module M00120, complete in this genome)
Step 1: Pantothenate <=> D-4'-Phosphopantothenate. ATP + Pantothenate <=> ADP + D-4'-Phosphopantothenate (R03018, EC 2.7.1.33). Catalysed by type III pantothenate kinase: Closa_2346; type II pantothenate kinase: Closa_4288.
Step 2: D-4'-Phosphopantothenate <=> (R)-4'-Phosphopantothenoyl-L-cysteine. CTP + D-4'-Phosphopantothenate + L-Cysteine <=> CMP + Diphosphate + (R)-4'-Phosphopantothenoyl-L-cysteine (R04231, EC 6.3.2.5). Catalysed by phosphopantothenoylcysteine decarboxylase / phosphopantothenate---cysteine ligase: Closa_2345.
Step 3: (R)-4'-Phosphopantothenoyl-L-cysteine <=> Pantetheine 4'-phosphate. (R)-4'-Phosphopantothenoyl-L-cysteine <=> Pantetheine 4'-phosphate + CO2 (R03269, EC 4.1.1.36). Catalysed by phosphopantothenoylcysteine decarboxylase / phosphopantothenate---cysteine ligase: Closa_2345.
Step 4: Pantetheine 4'-phosphate <=> Dephospho-CoA. ATP + Pantetheine 4'-phosphate <=> Diphosphate + Dephospho-CoA (R03035, EC 2.7.7.3). Catalysed by pantetheine-phosphate adenylyltransferase: Closa_1965.
Step 5: Dephospho-CoA <=> CoA. ATP + Dephospho-CoA <=> ADP + CoA (R00130, EC 2.7.1.24). Catalysed by dephospho-CoA kinase: Closa_1884.

## Galacturonate degradation, bacteria, galacturonate => pyruvate + glyceraldehyde-3P (module M00631, complete in this genome)
Step 1: D-Galacturonate <=> D-Tagaturonate (R01983, EC 5.3.1.12). Catalysed by glucuronate isomerase: Closa_1651.
Step 2: D-Tagaturonate <=> D-Altronate. D-Altronate + NAD+ <=> D-Tagaturonate + NADH + H+ (R02555, EC 1.1.1.58). Catalysed by tagaturonate reductase: Closa_1092.
Step 3: D-Altronate <=> 2-Dehydro-3-deoxy-D-gluconate. D-Altronate <=> 2-Dehydro-3-deoxy-D-gluconate + H2O (R01540, EC 4.2.1.7). Catalysed by altronate hydrolase: Closa_1093.
Step 4: 2-Dehydro-3-deoxy-D-gluconate <=> 2-Dehydro-3-deoxy-6-phospho-D-gluconate. Reaction R01541 (Closa_1655, Closa_1656), as in step 4 of module M00061.
Step 5: 2-Dehydro-3-deoxy-6-phospho-D-gluconate <=> Pyruvate + D-Glyceraldehyde 3-phosphate. Reaction R05605 (Closa_1654), as in step 5 of module M00061.

## Adenine ribonucleotide biosynthesis, IMP => ADP,ATP (module M00049, complete in this genome)
Step 1: IMP <=> N6-(1,2-Dicarboxyethyl)-AMP. GTP + IMP + L-Aspartate <=> GDP + Orthophosphate + N6-(1,2-Dicarboxyethyl)-AMP (R01135, EC 6.3.4.4). Catalysed by adenylosuccinate synthase: Closa_1581.
Step 2: N6-(1,2-Dicarboxyethyl)-AMP <=> AMP. N6-(1,2-Dicarboxyethyl)-AMP <=> Fumarate + AMP (R01083, EC 4.3.2.2). Catalysed by adenylosuccinate lyase: Closa_1579, Closa_1808.
Step 3: AMP <=> ADP. ATP + AMP <=> 2 ADP (R00127, EC 2.7.4.3). Catalysed by adenylate kinase: Closa_3746.
Step 4: ADP <=> ATP. ATP + NDP <=> ADP + Nucleoside triphosphate (R00331, EC 2.7.4.6). Catalysed by nucleoside-diphosphate kinase: Closa_1133.

## C1-unit interconversion, prokaryotes (module M00140, complete in this genome)
Step 1: Tetrahydrofolate <=> 5,10-Methylenetetrahydrofolate. 5,10-Methylenetetrahydrofolate + Glycine + H2O <=> Tetrahydrofolate + L-Serine (R00945, EC 2.1.2.1). Catalysed by glycine hydroxymethyltransferase: Closa_0655.
Step 2: 5,10-Methylenetetrahydrofolate <=> 5,10-Methenyltetrahydrofolate. 5,10-Methylenetetrahydrofolate + NADP+ <=> 5,10-Methenyltetrahydrofolate + NADPH (R01220, EC 1.5.1.5). Catalysed by methylenetetrahydrofolate dehydrogenase (NADP+) / methenyltetrahydrofolate cyclohydrolase: Closa_1136, Closa_3268.
Step 3: 5,10-Methenyltetrahydrofolate <=> 10-Formyltetrahydrofolate. 5,10-Methenyltetrahydrofolate + H2O <=> 10-Formyltetrahydrofolate + H+ (R01655, EC 3.5.4.9). Catalysed by methylenetetrahydrofolate dehydrogenase (NADP+) / methenyltetrahydrofolate cyclohydrolase: Closa_1136, Closa_3268; methenyltetrahydrofolate cyclohydrolase: Closa_1137, Closa_3269.
Step 4: 10-Formyltetrahydrofolate <=> Tetrahydrofolate. Tetrahydrofolate + Formate + ATP <=> ADP + Orthophosphate + 10-Formyltetrahydrofolate (R00943, EC 6.3.4.3). Catalysed by formate--tetrahydrofolate ligase: Closa_1135, Closa_2130.

## Glycine cleavage system (module M00621, complete in this genome)
Step 1: Glycine + Lipoylprotein <=> [Protein]-S8-aminomethyldihydrolipoyllysine + CO2 (R03425, EC 1.4.4.2). Catalysed by glycine cleavage system P protein (glycine dehydrogenase) subunit 1: Closa_1528; glycine cleavage system P protein (glycine dehydrogenase) subunit 2: Closa_1529.
Step 2: [Protein]-S8-aminomethyldihydrolipoyllysine + Tetrahydrofolate <=> Dihydrolipoylprotein + 5,10-Methylenetetrahydrofolate + Ammonia (R04125, EC 2.1.2.10). Catalysed by glycine cleavage system T protein (aminomethyltransferase): Closa_1526.
Step 3: Dihydrolipoylprotein <=> Lipoylprotein. Dihydrolipoylprotein + NAD+ <=> Lipoylprotein + NADH + H+ (R03815, EC 1.8.1.4). Catalysed by dihydrolipoyl dehydrogenase: Closa_1168, Closa_1531, Closa_2861.
Step 4: From the substrate of step 2: Glycine + Tetrahydrofolate <=> Ammonia + 5,10-Methylenetetrahydrofolate. Glycine + Tetrahydrofolate + NAD+ <=> 5,10-Methylenetetrahydrofolate + Ammonia + CO2 + NADH + H+ (R01221, EC 1.4.1.27). Catalysed by glycine cleavage system P protein (glycine dehydrogenase) subunit 1: Closa_1528; glycine cleavage system P protein (glycine dehydrogenase) subunit 2: Closa_1529; dihydrolipoyl dehydrogenase: Closa_1168, Closa_1531, Closa_2861; glycine cleavage system T protein (aminomethyltransferase): Closa_1526; glycine cleavage system H protein: Closa_1527.

## Galactose degradation, Leloir pathway, galactose => alpha-D-glucose-1P (module M00632, complete in this genome)
Step 1: D-Galactose <=> alpha-D-Galactose (R10619, EC 5.1.3.3). Catalysed by aldose 1-epimerase: Closa_0077, Closa_1873.
Step 2: alpha-D-Galactose <=> alpha-D-Galactose 1-phosphate. ATP + alpha-D-Galactose <=> ADP + alpha-D-Galactose 1-phosphate (R01092, EC 2.7.1.6). Catalysed by galactokinase: Closa_3204.
Step 3: alpha-D-Galactose 1-phosphate + UDP-glucose <=> UDP-alpha-D-galactose + D-Glucose 1-phosphate. UDP-glucose + alpha-D-Galactose 1-phosphate <=> D-Glucose 1-phosphate + UDP-alpha-D-galactose (R00955, EC 2.7.7.12). Catalysed by UDPglucose--hexose-1-phosphate uridylyltransferase: Closa_2146.
Step 4: UDP-alpha-D-galactose <=> UDP-glucose. UDP-glucose <=> UDP-alpha-D-galactose (R00291, EC 5.1.3.2). Catalysed by UDP-glucose 4-epimerase: Closa_3987.

## Leucine biosynthesis, 2-oxoisovalerate => 2-oxoisocaproate (module M00432, complete in this genome)
Step 1: 3-Methyl-2-oxobutanoic acid + Acetyl-CoA <=> alpha-Isopropylmalate. alpha-Isopropylmalate + CoA <=> Acetyl-CoA + 3-Methyl-2-oxobutanoic acid + H2O (R01213, EC 2.3.3.13). Catalysed by 2-isopropylmalate synthase: Closa_3840.
Step 2: alpha-Isopropylmalate => (2R,3S)-3-Isopropylmalate. alpha-Isopropylmalate <=> 2-Isopropylmaleate + H2O (R03968, EC 4.2.1.33). Catalysed by 3-isopropylmalate/(R)-2-methylmalate dehydratase large subunit: Closa_2204; 3-isopropylmalate/(R)-2-methylmalate dehydratase small subunit: Closa_2203. Then: (2R,3S)-3-Isopropylmalate <=> 2-Isopropylmaleate + H2O (R04001, EC 4.2.1.33). Catalysed by 3-isopropylmalate/(R)-2-methylmalate dehydratase large subunit: Closa_2204; 3-isopropylmalate/(R)-2-methylmalate dehydratase small subunit: Closa_2203.
Step 3: (2R,3S)-3-Isopropylmalate <=> 4-Methyl-2-oxopentanoate. (2R,3S)-3-Isopropylmalate + NAD+ <=> (2S)-2-Isopropyl-3-oxosuccinate + NADH + H+ (R04426, EC 1.1.1.85). Catalysed by 3-isopropylmalate dehydrogenase: Closa_3657. Then: 4-Methyl-2-oxopentanoate + CO2 <=> (2S)-2-Isopropyl-3-oxosuccinate (R01652). Non-enzymatic.

## Pyruvate oxidation, pyruvate => acetyl-CoA (module M00307, complete in this genome)
Step 1: Pyruvate + Thiamin diphosphate => 2-(alpha-Hydroxyethyl)thiamine diphosphate. Pyruvate + Thiamin diphosphate <=> 2-(alpha-Hydroxyethyl)thiamine diphosphate + CO2 (R00014, EC 2.2.1.6). Catalysed by acetolactate synthase I/II/III large subunit: Closa_0571, Closa_3655; acetolactate synthase I/III small subunit: Closa_2207.
Step 2: 2-(alpha-Hydroxyethyl)thiamine diphosphate + Enzyme N6-(lipoyl)lysine => [Dihydrolipoyllysine-residue acetyltransferase] S-acetyldihydrolipoyllysine + Thiamin diphosphate. Reaction R03270. No gene is listed for this step.
Step 3: [Dihydrolipoyllysine-residue acetyltransferase] S-acetyldihydrolipoyllysine => Acetyl-CoA + Enzyme N6-(dihydrolipoyl)lysine. Reaction R02569. No gene is listed for this step.
* Alternative to steps 1-3: Pyruvate <=> Acetyl-CoA. Pyruvate + CoA + NAD+ <=> Acetyl-CoA + CO2 + NADH + H+ (R00209, EC 1.2.1.104). Catalysed by dihydrolipoyl dehydrogenase: Closa_1168, Closa_1531, Closa_2861. Alternatively: 2 Reduced ferredoxin + Acetyl-CoA + CO2 + 2 H+ <=> 2 Oxidized ferredoxin + Pyruvate + CoA (R01196, EC 1.2.7.1). Catalysed by pyruvate-ferredoxin/flavodoxin oxidoreductase: Closa_1699. Alternatively: Pyruvate + CoA + Oxidized flavodoxin <=> Acetyl-CoA + CO2 + Reduced flavodoxin (R10866, EC 1.2.8.1). Catalysed by pyruvate-ferredoxin/flavodoxin oxidoreductase: Closa_1699.
Step 4: Enzyme N6-(dihydrolipoyl)lysine <=> Enzyme N6-(lipoyl)lysine. Enzyme N6-(dihydrolipoyl)lysine + NAD+ <=> Enzyme N6-(lipoyl)lysine + NADH + H+ (R07618, EC 1.8.1.4). Catalysed by dihydrolipoyl dehydrogenase: Closa_1168, Closa_1531, Closa_2861.

## dTDP-L-Rha biosynthesis, Glc-1P => dTDP-L-Rha (module M00793, complete in this genome)
Step 1: D-Glucose 1-phosphate <=> dTDP-glucose. dTTP + D-Glucose 1-phosphate <=> Diphosphate + dTDP-glucose (R02328, EC 2.7.7.24). Catalysed by glucose-1-phosphate thymidylyltransferase: Closa_0399.
Step 2: dTDP-glucose <=> dTDP-4-oxo-6-deoxy-D-glucose. dTDP-glucose <=> dTDP-4-oxo-6-deoxy-D-glucose + H2O (R06513, EC 4.2.1.46). Catalysed by dTDP-glucose 4,6-dehydratase: Closa_0400.
Step 3: dTDP-4-oxo-6-deoxy-D-glucose <=> dTDP-4-dehydro-beta-L-rhamnose (R06514, EC 5.1.3.13). Catalysed by dTDP-4-dehydrorhamnose 3,5-epimerase: Closa_3477, Closa_3805.
Step 4: dTDP-4-dehydro-beta-L-rhamnose <=> dTDP-L-rhamnose. dTDP-L-rhamnose + NADP+ <=> dTDP-4-dehydro-beta-L-rhamnose + NADPH + H+ (R02777, EC 1.1.1.133). Catalysed by dTDP-4-dehydrorhamnose reductase: Closa_0401, Closa_0657.

## Thiamine salvage pathway, HMP/HET => TMP (module M00899, complete in this genome)
Step 1: 5-(2-Hydroxyethyl)-4-methylthiazole <=> 4-Methyl-5-(2-phosphooxyethyl)thiazole. ATP + 5-(2-Hydroxyethyl)-4-methylthiazole <=> ADP + 4-Methyl-5-(2-phosphooxyethyl)thiazole (R04448, EC 2.7.1.50). Catalysed by hydroxyethylthiazole kinase: Closa_3629.
Step 2: New starting compound: 4-Amino-5-hydroxymethyl-2-methylpyrimidine <=> 4-Amino-2-methyl-5-(phosphooxymethyl)pyrimidine. ATP + 4-Amino-5-hydroxymethyl-2-methylpyrimidine <=> ADP + 4-Amino-2-methyl-5-(phosphooxymethyl)pyrimidine (R03471, EC 2.7.1.49). Catalysed by hydroxymethylpyrimidine/phosphomethylpyrimidine kinase: Closa_3631.
Step 3: 4-Amino-2-methyl-5-(phosphooxymethyl)pyrimidine <=> 4-Amino-5-hydroxymethyl-2-methylpyrimidine diphosphate. ATP + 4-Amino-2-methyl-5-(phosphooxymethyl)pyrimidine <=> ADP + 4-Amino-5-hydroxymethyl-2-methylpyrimidine diphosphate (R04509, EC 2.7.4.7). Catalysed by hydroxymethylpyrimidine/phosphomethylpyrimidine kinase: Closa_3631.
Step 4: 4-Amino-5-hydroxymethyl-2-methylpyrimidine diphosphate + 4-Methyl-5-(2-phosphooxyethyl)thiazole <=> Thiamin monophosphate. 4-Amino-5-hydroxymethyl-2-methylpyrimidine diphosphate + 4-Methyl-5-(2-phosphooxyethyl)thiazole <=> Diphosphate + Thiamin monophosphate (R03223, EC 2.5.1.3). Catalysed by thiamine-phosphate pyrophosphorylase: Closa_3630.

## GDP-DDmanHep biosynthesis, sedoheptulose-7P => GDP-DDmanHep (module M01028, complete in this genome)
Step 1: Sedoheptulose 7-phosphate <=> D-glycero-alpha-D-manno-Heptose 7-phosphate (R09769, EC 5.3.1.28). Catalysed by D-sedoheptulose 7-phosphate isomerase: Closa_3475, Closa_3796.
Step 2: D-glycero-alpha-D-manno-Heptose 7-phosphate <=> D-glycero-alpha-D-manno-Heptose 1,7-bisphosphate. D-glycero-alpha-D-manno-Heptose 7-phosphate + ATP <=> D-glycero-alpha-D-manno-Heptose 1,7-bisphosphate + ADP (R09770, EC 2.7.1.168). Catalysed by D-glycero-alpha-D-manno-heptose-7-phosphate kinase: Closa_3476, Closa_3798.
Step 3: D-glycero-alpha-D-manno-Heptose 1,7-bisphosphate <=> D-glycero-alpha-D-manno-Heptose 1-phosphate. D-glycero-alpha-D-manno-Heptose 1,7-bisphosphate + H2O <=> D-glycero-alpha-D-manno-Heptose 1-phosphate + Orthophosphate (R09771, EC 3.1.3.83). Catalysed by D-glycero-D-manno-heptose 1,7-bisphosphate phosphatase: Closa_3797.
Step 4: D-glycero-alpha-D-manno-Heptose 1-phosphate <=> GDP-D-glycero-alpha-D-manno-heptose. D-glycero-alpha-D-manno-Heptose 1-phosphate + GTP <=> GDP-D-glycero-alpha-D-manno-heptose + Diphosphate (R09772, EC 2.7.7.71). Catalysed by D-glycero-alpha-D-manno-heptose 1-phosphate guanylyltransferase: Closa_3799.

## Proline biosynthesis, glutamate => proline (module M00015, complete in this genome)
Step 1: L-Glutamate <=> L-Glutamyl 5-phosphate. ATP + L-Glutamate <=> ADP + L-Glutamyl 5-phosphate (R00239, EC 2.7.2.11). Catalysed by glutamate 5-kinase: Closa_2062.
Step 2: L-Glutamyl 5-phosphate <=> L-Glutamate 5-semialdehyde. L-Glutamate 5-semialdehyde + Orthophosphate + NADP+ <=> L-Glutamyl 5-phosphate + NADPH + H+ (R03313, EC 1.2.1.41). Catalysed by glutamate-5-semialdehyde dehydrogenase: Closa_2059.
Step 3: L-Glutamate 5-semialdehyde <=> (S)-1-Pyrroline-5-carboxylate. L-Glutamate 5-semialdehyde <=> (S)-1-Pyrroline-5-carboxylate + H2O (R03314). Non-enzymatic.
Step 4: (S)-1-Pyrroline-5-carboxylate <=> L-Proline. L-Proline + NADP+ <=> (S)-1-Pyrroline-5-carboxylate + NADPH + H+ (R01251, EC 1.5.1.2). Catalysed by pyrroline-5-carboxylate reductase: Closa_3615.

## Arginine biosynthesis, ornithine => arginine (module M00844, complete in this genome)
Step 1: Carbamoyl phosphate + L-Ornithine <=> L-Citrulline. Carbamoyl phosphate + L-Ornithine <=> Orthophosphate + L-Citrulline (R01398, EC 2.1.3.3). Catalysed by ornithine carbamoyltransferase: Closa_2493.
Step 2: L-Citrulline + L-Aspartate <=> N-(L-Arginino)succinate. ATP + L-Citrulline + L-Aspartate <=> AMP + Diphosphate + N-(L-Arginino)succinate (R01954, EC 6.3.4.5). Catalysed by argininosuccinate synthase: Closa_3289.
Step 3: N-(L-Arginino)succinate <=> L-Arginine + Fumarate. N-(L-Arginino)succinate <=> Fumarate + L-Arginine (R01086, EC 4.3.2.1). Catalysed by argininosuccinate lyase: Closa_0820.

## Glycogen biosynthesis, glucose-1P => glycogen/starch (module M00854, complete in this genome)
Step 1: D-Glucose 1-phosphate <=> UDP-glucose. Reaction R00289. No gene is listed for this step.
Step 2: UDP-glucose <=> Amylose. Reaction R00292. No gene is listed for this step.
Step 3: From the substrate of step 1: D-Glucose 1-phosphate <=> ADP-glucose. ATP + D-Glucose 1-phosphate <=> Diphosphate + ADP-glucose (R00948, EC 2.7.7.27). Catalysed by glucose-1-phosphate adenylyltransferase: Closa_0120, Closa_0121.
Step 4: ADP-glucose <=> Amylose. ADP-glucose + Amylose <=> ADP + Amylose (R02421, EC 2.4.1.21). Catalysed by starch synthase: Closa_3225.
Step 5: Amylose <=> Starch (R02110, EC 2.4.1.18). Catalysed by 1,4-alpha-glucan branching enzyme: Closa_0126, Closa_3888.

## Cysteine biosynthesis, serine => cysteine (module M00021, complete in this genome)
Step 1: L-Serine <=> O-Acetyl-L-serine. L-Serine + Acetyl-CoA <=> O-Acetyl-L-serine + CoA (R00586, EC 2.3.1.30). Catalysed by serine O-acetyltransferase: Closa_0381.
Step 2: O-Acetyl-L-serine + Hydrogen sulfide <=> L-Cysteine. O-Acetyl-L-serine + Hydrogen sulfide <=> L-Cysteine + Acetate (R00897, EC 2.5.1.47). Catalysed by cysteine synthase: Closa_2227, Closa_2921.

## Phosphate acetyltransferase-acetate kinase pathway, acetyl-CoA => acetate (module M00579, complete in this genome)
Step 1: Acetyl-CoA <=> Acetyl phosphate. Acetyl-CoA + Orthophosphate <=> CoA + Acetyl phosphate (R00230, EC 2.3.1.8). Catalysed by phosphate acetyltransferase: Closa_1864; putative phosphotransacetylase: Closa_1824.
Step 2: Acetyl phosphate <=> Acetate. ATP + Acetate <=> ADP + Acetyl phosphate (R00315, EC 2.7.2.1). Catalysed by acetate kinase: Closa_1894.

## De novo purine biosynthesis, PRPP + glutamine => IMP (module M00048, partly present)
Step 1: 5-Phospho-alpha-D-ribose 1-diphosphate + L-Glutamine <=> 5-Phosphoribosylamine. 5-Phosphoribosylamine + Diphosphate + L-Glutamate <=> L-Glutamine + 5-Phospho-alpha-D-ribose 1-diphosphate + H2O (R01072, EC 2.4.2.14). Catalysed by amidophosphoribosyltransferase: Closa_1578.
Step 2: 5-Phosphoribosylamine <=> 5'-Phosphoribosylglycinamide. ATP + 5-Phosphoribosylamine + Glycine <=> ADP + Orthophosphate + 5'-Phosphoribosylglycinamide (R04144, EC 6.3.4.13). Catalysed by phosphoribosylamine---glycine ligase: Closa_1610.
Step 3: 5'-Phosphoribosylglycinamide <=> 5'-Phosphoribosyl-N-formylglycinamide. 10-Formyltetrahydrofolate + 5'-Phosphoribosylglycinamide <=> Tetrahydrofolate + 5'-Phosphoribosyl-N-formylglycinamide (R04325, EC 2.1.2.2). Catalysed by phosphoribosylglycinamide formyltransferase 1: Closa_1609.
Step 4: 5'-Phosphoribosyl-N-formylglycinamide <=> 2-(Formamido)-N1-(5'-phosphoribosyl)acetamidine. ATP + 5'-Phosphoribosyl-N-formylglycinamide + L-Glutamine + H2O <=> ADP + Orthophosphate + 2-(Formamido)-N1-(5'-phosphoribosyl)acetamidine + L-Glutamate (R04463, EC 6.3.5.3). Catalysed by phosphoribosylformylglycinamidine synthase: Closa_1348.
Step 5: 2-(Formamido)-N1-(5'-phosphoribosyl)acetamidine <=> Aminoimidazole ribotide. ATP + 2-(Formamido)-N1-(5'-phosphoribosyl)acetamidine <=> ADP + Orthophosphate + Aminoimidazole ribotide (R04208, EC 6.3.3.1). Catalysed by phosphoribosylformylglycinamidine cyclo-ligase: Closa_1608.
Step 6: Aminoimidazole ribotide <=> 5-Carboxyamino-1-(5-phospho-D-ribosyl)imidazole. Reaction R07404. No gene is listed for this step.
Step 7: 5-Carboxyamino-1-(5-phospho-D-ribosyl)imidazole <=> 1-(5-Phospho-D-ribosyl)-5-amino-4-imidazolecarboxylate (R07405, EC 5.4.99.18). Catalysed by 5-(carboxyamino)imidazole ribonucleotide mutase: Closa_1607.
Step 8: 1-(5-Phospho-D-ribosyl)-5-amino-4-imidazolecarboxylate <=> 1-(5'-Phosphoribosyl)-5-amino-4-(N-succinocarboxamide)-imidazole. ATP + 1-(5-Phospho-D-ribosyl)-5-amino-4-imidazolecarboxylate + L-Aspartate <=> ADP + Orthophosphate + 1-(5'-Phosphoribosyl)-5-amino-4-(N-succinocarboxamide)-imidazole (R04591, EC 6.3.2.6). Catalysed by phosphoribosylaminoimidazole-succinocarboxamide synthase: Closa_1577.
Step 9: 1-(5'-Phosphoribosyl)-5-amino-4-(N-succinocarboxamide)-imidazole <=> 1-(5'-Phosphoribosyl)-5-amino-4-imidazolecarboxamide. 1-(5'-Phosphoribosyl)-5-amino-4-(N-succinocarboxamide)-imidazole <=> Fumarate + 1-(5'-Phosphoribosyl)-5-amino-4-imidazolecarboxamide (R04559, EC 4.3.2.2). Catalysed by adenylosuccinate lyase: Closa_1579, Closa_1808.
Step 10: 1-(5'-Phosphoribosyl)-5-amino-4-imidazolecarboxamide <=> 1-(5'-Phosphoribosyl)-5-formamido-4-imidazolecarboxamide. 10-Formyltetrahydrofolate + 1-(5'-Phosphoribosyl)-5-amino-4-imidazolecarboxamide <=> Tetrahydrofolate + 1-(5'-Phosphoribosyl)-5-formamido-4-imidazolecarboxamide (R04560, EC 2.1.2.3). Catalysed by phosphoribosylaminoimidazolecarboxamide formyltransferase / IMP cyclohydrolase: Closa_2180.
Step 11: 1-(5'-Phosphoribosyl)-5-formamido-4-imidazolecarboxamide <=> IMP. IMP + H2O <=> 1-(5'-Phosphoribosyl)-5-formamido-4-imidazolecarboxamide (R01127, EC 3.5.4.10). Catalysed by phosphoribosylaminoimidazolecarboxamide formyltransferase / IMP cyclohydrolase: Closa_2180; IMP cyclohydrolase: Closa_2181.

## Cobalamin biosynthesis, anaerobic, uroporphyrinogen III => sirohydrochlorin => cobyrinate a,c-diamide (module M00924, partly present)
Step 1: Uroporphyrinogen III <=> Precorrin 2. 2 S-Adenosyl-L-methionine + Uroporphyrinogen III <=> 2 S-Adenosyl-L-homocysteine + Precorrin 2 (R03194, EC 2.1.1.107). Catalysed by uroporphyrinogen III methyltransferase / synthase: Closa_3080.
Step 2: Precorrin 2 <=> Sirohydrochlorin. Precorrin 2 + NAD+ <=> Sirohydrochlorin + NADH + H+ (R03947, EC 1.3.1.76). Catalysed by precorrin-2 dehydrogenase: Closa_3082.
Step 3: Sirohydrochlorin <=> Cobalt-sirohydrochlorin. Sirohydrochlorin + Cobalt ion <=> Cobalt-sirohydrochlorin + 2 H+ (R05807, EC 4.99.1.3). Catalysed by sirohydrochlorin cobaltochelatase: Closa_0816.
Step 4: Cobalt-sirohydrochlorin <=> Cobalt-factor III. Cobalt-sirohydrochlorin + S-Adenosyl-L-methionine <=> Cobalt-factor III + S-Adenosyl-L-homocysteine (R05808, EC 2.1.1.151). Catalysed by precorrin-2/cobalt-factor-2 C20-methyltransferase: Closa_2417.
Step 5: Cobalt-factor III <=> Cobalt-precorrin 4. S-Adenosyl-L-methionine + Cobalt-factor III + Reduced acceptor <=> S-Adenosyl-L-homocysteine + Cobalt-precorrin 4 + Acceptor (R11580, EC 2.1.1.272). Catalysed by precorrin-3B C17-methyltransferase / cobalt-factor III methyltransferase: Closa_2414.
Step 6: Cobalt-precorrin 4 <=> Cobalt-precorrin 5A. Cobalt-precorrin 4 + S-Adenosyl-L-methionine <=> Cobalt-precorrin 5A + S-Adenosyl-L-homocysteine (R05810, EC 2.1.1.271). Catalysed by precorrin-4/cobalt-precorrin-4 C11-methyltransferase: Closa_2416.
Step 7: Cobalt-precorrin 5A <=> Cobalt-precorrin 5B. Cobalt-precorrin 5A + H2O <=> Cobalt-precorrin 5B + Acetaldehyde (R07772, EC 3.7.1.12). Catalysed by cobalt-precorrin 5A hydrolase: Closa_2415.
Step 8: Cobalt-precorrin 5B <=> Cobalt-precorrin 6. Cobalt-precorrin 5B + S-Adenosyl-L-methionine <=> Cobalt-precorrin 6 + S-Adenosyl-L-homocysteine (R07773, EC 2.1.1.195). Catalysed by cobalt-precorrin-5B (C1)-methyltransferase: Closa_2418.
Step 9: Cobalt-precorrin 6 <=> Cobalt-dihydro-precorrin 6. Reaction R05812. No gene is listed for this step.
Step 10: Cobalt-dihydro-precorrin 6 <=> Cobalt-precorrin 7. Reaction R07774. No gene is listed for this step.
Step 11: Cobalt-precorrin 7 <=> Cobalt-precorrin 8. Reaction R07775. No gene is listed for this step.
Step 12: Cobalt-precorrin 8 <=> Cobyrinate (R05814, EC 5.4.99.60). Catalysed by precorrin-8X/cobalt-precorrin-8 methylmutase: Closa_2379.
Step 13: Cobyrinate <=> Cob(II)yrinate a,c diamide. Cobyrinate + 2 L-Glutamine + 2 ATP + 2 H2O <=> Cob(II)yrinate a,c diamide + 2 L-Glutamate + 2 ADP + 2 Orthophosphate (R05815, EC 6.3.5.11). Catalysed by cobyrinic acid a,c-diamide synthase: Closa_2411.

## Lysine biosynthesis, succinyl-DAP pathway, aspartate => lysine (module M00016, partly present)
Step 1: L-Aspartate <=> 4-Phospho-L-aspartate. Reaction R00480 (Closa_0618, Closa_0940), as in step 1 of module M00527.
Step 2: 4-Phospho-L-aspartate <=> L-Aspartate 4-semialdehyde. Reaction R02291 (Closa_1872), as in step 2 of module M00527.
Step 3: L-Aspartate 4-semialdehyde <=> (2S,4S)-4-Hydroxy-2,3,4,5-tetrahydrodipicolinate. Reaction R10147 (Closa_0222, Closa_1573), as in step 3 of module M00527.
Step 4: (2S,4S)-4-Hydroxy-2,3,4,5-tetrahydrodipicolinate <=> 2,3,4,5-Tetrahydrodipicolinate. Reaction R04198 (Closa_1574), as in step 4 of module M00527. Alternatively: Reaction R04199 (Closa_1574), as in step 4 of module M00527.
Step 5: 2,3,4,5-Tetrahydrodipicolinate <=> N-Succinyl-2-L-amino-6-oxoheptanedioate. Reaction R04365. No gene is listed for this step.
Step 6: N-Succinyl-2-L-amino-6-oxoheptanedioate <=> N-Succinyl-LL-2,6-diaminoheptanedioate. N-Succinyl-LL-2,6-diaminoheptanedioate + 2-Oxoglutarate <=> N-Succinyl-2-L-amino-6-oxoheptanedioate + L-Glutamate (R04475, EC 2.6.1.17). Catalysed by acetylornithine/N-succinyldiaminopimelate aminotransferase: Closa_3283.
Step 7: N-Succinyl-LL-2,6-diaminoheptanedioate <=> LL-2,6-Diaminoheptanedioate. N-Succinyl-LL-2,6-diaminoheptanedioate + H2O <=> Succinate + LL-2,6-Diaminoheptanedioate (R02734, EC 3.5.1.18). Catalysed by succinyl-diaminopimelate desuccinylase: Closa_0672, Closa_1516, Closa_3273.
Step 8: LL-2,6-Diaminoheptanedioate <=> meso-2,6-Diaminoheptanedioate. Reaction R02735 (Closa_1259, Closa_1274), as in step 6 of module M00527.
Step 9: meso-2,6-Diaminoheptanedioate <=> L-Lysine. Reaction R00451 (Closa_0671, Closa_2618), as in step 7 of module M00527.

## Cobalamin biosynthesis, cobyrinate a,c-diamide => cobalamin (module M00122, partly present)
Step 1: Cob(II)yrinate a,c diamide <=> Adenosyl cobyrinate a,c diamide. 2 ATP + 2 Cob(II)yrinate a,c diamide + [Reduced NADPH---hemoprotein reductase] <=> 2 Triphosphate + 2 Adenosyl cobyrinate a,c diamide + [Oxidized NADPH---hemoprotein reductase] (R12184, EC 2.5.1.17). Catalysed by cob(I)alamin adenosyltransferase: Closa_1492; cob(I)alamin adenosyltransferase: Closa_1311, Closa_1572.
Step 2: Adenosyl cobyrinate a,c diamide <=> Adenosyl cobyrinate hexaamide. Adenosyl cobyrinate a,c diamide + 4 L-Glutamine + 4 ATP + 4 H2O <=> Adenosyl cobyrinate hexaamide + 4 L-Glutamate + 4 Orthophosphate + 4 ADP (R05225, EC 6.3.5.10). Catalysed by adenosylcobyric acid synthase: Closa_2380.
Step 3: Adenosyl cobyrinate hexaamide <=> Adenosyl cobinamide. ATP + Adenosyl cobyrinate hexaamide + (R)-1-Aminopropan-2-ol <=> ADP + Orthophosphate + Adenosyl cobinamide (R07302, EC 6.3.1.10). Catalysed by adenosylcobinamide-phosphate synthase: Closa_2382.
Step 4: Adenosyl cobinamide <=> Adenosyl cobinamide phosphate. Adenosyl cobinamide + ATP <=> Adenosyl cobinamide phosphate + ADP (R05221, EC 2.7.1.156). Catalysed by adenosylcobinamide kinase / adenosylcobinamide-phosphate guanylyltransferase: Closa_2383, Closa_2409. Alternatively: Adenosyl cobinamide + GTP <=> Adenosyl cobinamide phosphate + GDP (R06558, EC 2.7.1.156). Catalysed by adenosylcobinamide kinase / adenosylcobinamide-phosphate guanylyltransferase: Closa_2383, Closa_2409.
* Alternative to steps 3-4: Adenosyl cobyrinate hexaamide <=> Adenosyl cobinamide phosphate. Adenosyl cobyrinate hexaamide + D-1-Aminopropan-2-ol O-phosphate + ATP <=> Adenosyl cobinamide phosphate + ADP + Orthophosphate (R06529, EC 6.3.1.10). Catalysed by adenosylcobinamide-phosphate synthase: Closa_2382.
Step 5: Adenosyl cobinamide phosphate <=> Adenosine-GDP-cobinamide. Adenosyl cobinamide phosphate + GTP <=> Adenosine-GDP-cobinamide + Diphosphate (R05222, EC 2.7.7.62). Catalysed by adenosylcobinamide kinase / adenosylcobinamide-phosphate guanylyltransferase: Closa_2383, Closa_2409.
Step 6: New starting compound: Dimethylbenzimidazole <=> N1-(5-Phospho-alpha-D-ribosyl)-5,6-dimethylbenzimidazole. Nicotinate D-ribonucleotide + Dimethylbenzimidazole <=> Nicotinate + N1-(5-Phospho-alpha-D-ribosyl)-5,6-dimethylbenzimidazole + H+ (R04148, EC 2.4.2.21). Catalysed by nicotinate-nucleotide--dimethylbenzimidazole phosphoribosyltransferase: Closa_2410.
Step 7: N1-(5-Phospho-alpha-D-ribosyl)-5,6-dimethylbenzimidazole <=> alpha-Ribazole. Reaction R04594. No gene is listed for this step.
Step 8: Adenosine-GDP-cobinamide + alpha-Ribazole <=> Cobamide coenzyme. Cobamide coenzyme + GMP <=> Adenosine-GDP-cobinamide + alpha-Ribazole (R05223, EC 2.7.8.26). Catalysed by adenosylcobinamide-GDP ribazoletransferase: Closa_2384.

## Riboflavin biosynthesis, plants and bacteria, GTP => riboflavin/FMN/FAD (module M00125, partly present)
Step 1: GTP <=> 2,5-Diamino-6-(5-phospho-D-ribosylamino)pyrimidin-4(3H)-one. GTP + 4 H2O <=> Formate + 2,5-Diamino-6-(5-phospho-D-ribosylamino)pyrimidin-4(3H)-one + 2 Orthophosphate (R00425, EC 3.5.4.25). Catalysed by 3,4-dihydroxy 2-butanone 4-phosphate synthase / GTP cyclohydrolase II: Closa_3183.
Step 2: 2,5-Diamino-6-(5-phospho-D-ribosylamino)pyrimidin-4(3H)-one <=> 5-Amino-6-(5'-phosphoribosylamino)uracil. 2,5-Diamino-6-(5-phospho-D-ribosylamino)pyrimidin-4(3H)-one + H2O <=> 5-Amino-6-(5'-phosphoribosylamino)uracil + Ammonia (R03459, EC 3.5.4.26). Catalysed by diaminohydroxyphosphoribosylaminopyrimidine deaminase / 5-amino-6-(5-phosphoribosylamino)uracil reductase: Closa_3185.
Step 3: 5-Amino-6-(5'-phosphoribosylamino)uracil <=> 5-Amino-6-(5'-phospho-D-ribitylamino)uracil. 5-Amino-6-(5'-phospho-D-ribitylamino)uracil + NADP+ <=> 5-Amino-6-(5'-phosphoribosylamino)uracil + NADPH + H+ (R03458, EC 1.1.1.193). Catalysed by diaminohydroxyphosphoribosylaminopyrimidine deaminase / 5-amino-6-(5-phosphoribosylamino)uracil reductase: Closa_3185.
Step 4: 5-Amino-6-(5'-phospho-D-ribitylamino)uracil <=> 5-Amino-6-(1-D-ribitylamino)uracil. Reaction R07280. No gene is listed for this step.
Step 5: New starting compound: D-Ribulose 5-phosphate <=> L-3,4-Dihydroxybutan-2-one 4-phosphate. D-Ribulose 5-phosphate <=> L-3,4-Dihydroxybutan-2-one 4-phosphate + Formate (R07281, EC 4.1.99.12). Catalysed by 3,4-dihydroxy 2-butanone 4-phosphate synthase / GTP cyclohydrolase II: Closa_3183.
Step 6: 5-Amino-6-(1-D-ribitylamino)uracil + L-3,4-Dihydroxybutan-2-one 4-phosphate <=> 6,7-Dimethyl-8-(D-ribityl)lumazine. 5-Amino-6-(1-D-ribitylamino)uracil + L-3,4-Dihydroxybutan-2-one 4-phosphate <=> 6,7-Dimethyl-8-(D-ribityl)lumazine + 2 H2O + Orthophosphate (R04457, EC 2.5.1.78). Catalysed by 6,7-dimethyl-8-ribityllumazine synthase: Closa_3182.
Step 7: 6,7-Dimethyl-8-(D-ribityl)lumazine <=> Riboflavin. 2 6,7-Dimethyl-8-(D-ribityl)lumazine <=> Riboflavin + 5-Amino-6-(1-D-ribitylamino)uracil (R00066, EC 2.5.1.9). Catalysed by riboflavin synthase: Closa_3184.
Step 8: Riboflavin <=> FMN. ATP + Riboflavin <=> ADP + FMN (R00549, EC 2.7.1.26). Catalysed by riboflavin kinase / FMN adenylyltransferase: Closa_2978.
Step 9: FMN <=> FAD. ATP + FMN <=> Diphosphate + FAD (R00161, EC 2.7.7.2). Catalysed by riboflavin kinase / FMN adenylyltransferase: Closa_2978.

## Pentose phosphate pathway (Pentose phosphate cycle) (module M00004, partly present)
Step 1: beta-D-Glucose 6-phosphate <=> D-Glucono-1,5-lactone 6-phosphate. Reaction R02736 or R10907. No gene is listed for this step.
Step 2: D-Glucono-1,5-lactone 6-phosphate <=> 6-Phospho-D-gluconate. D-Glucono-1,5-lactone 6-phosphate + H2O <=> 6-Phospho-D-gluconate (R02035, EC 3.1.1.31). Catalysed by 6-phosphogluconolactonase: Closa_3894.
Step 3: 6-Phospho-D-gluconate <=> D-Ribulose 5-phosphate. Reaction R01528 or R10221. No gene is listed for this step.
Step 4: D-Ribulose 5-phosphate <=> D-Xylulose 5-phosphate. Reaction R01529 (Closa_2118), as in step 4 of module M00007.
Step 5: From the product of step 3: D-Ribulose 5-phosphate <=> D-Ribose 5-phosphate. Reaction R01056 (Closa_3892), as in step 5 of module M00007.
Step 6: D-Ribose 5-phosphate + D-Xylulose 5-phosphate <=> Sedoheptulose 7-phosphate + D-Glyceraldehyde 3-phosphate. Reaction R01641 (Closa_0051, Closa_0052, Closa_0072, Closa_4115, Closa_4116), as in step 3 of module M00007.
Step 7: Sedoheptulose 7-phosphate + D-Glyceraldehyde 3-phosphate <=> D-Erythrose 4-phosphate + D-Fructose 6-phosphate. Reaction R08575 (Closa_0930, Closa_1484), as in step 2 of module M00007.
Step 8: D-Erythrose 4-phosphate + D-Xylulose 5-phosphate <=> D-Fructose 6-phosphate + D-Glyceraldehyde 3-phosphate. Reaction R01067 (Closa_0051, Closa_0052, Closa_0072, Closa_4115, Closa_4116), as in step 1 of module M00007.
Step 9: D-Fructose 6-phosphate <=> alpha-D-Glucose 6-phosphate. Reaction R13199 (Closa_0057, Closa_3015, Closa_3016), as in step 2 of module M00001.
